. (ModelSEED/MicrobiomeNotebooks): Thiamine metabolism
Organism: an organism or community that the file does not name
9 reactions and 8 genes.
The model file names no subsystems; reactions are grouped by the subsystem or pathway that their identifiers have in BiGG, VMH, KEGG or MetaCyc, so a group may be only a fragment of its pathway.

- ATP + Toxopyrimidine => ADP + H+ + 4-Amino-5-phosphomethyl-2-methylpyrimidine in the cytosol. ATP:4-amino-5-hydroxymethyl-2-methylpyrimidine 5-phosphotransferase (EC 2.7.1.49), encoded by LGPOLK_08050.
- ATP + H+ + 4-Amino-5-phosphomethyl-2-methylpyrimidine => ADP + 4-Amino-2-methyl-5-diphosphomethylpyrimidine in the cytosol. ATP:4-amino-2-methyl-5-phosphomethylpyrimidine phosphotransferase (EC 2.7.4.7), encoded by LGPOLK_08050.
- 4-Methyl-5--2-phosphoethyl-thiazole + 4-Amino-2-methyl-5-diphosphomethylpyrimidine => PPi + Thiamine phosphate in the cytosol. 2-methyl-4-amino-5-hydroxymethylpyrimidine-diphosphate:4-methyl-5-(2-phosphoethyl)-thiazole 2-methyl-4-aminopyridine-5-methenyltransferase (EC 2.5.1.3), encoded by LGPOLK_03085.
- ATP + H+ + Thiamine phosphate => ADP + TPP in the cytosol. ATP:thiamin-phosphate phosphotransferase (EC 2.7.4.16), encoded by LGPOLK_06880.
- 2 H+ + 4-Amino-2-methyl-5-diphosphomethylpyrimidine + 2-(2-Carboxy-4-methylthiazol-5-yl)ethyl phosphate => CO2 + PPi + Thiamine phosphate in the cytosol. thiamine-phosphate diphosphorylase (EC 2.5.1.3), encoded by LGPOLK_03085.
- Pyruvate + H+ + Glyceraldehyde3-phosphate => CO2 + 1-deoxy-D-xylulose5-phosphate in the cytosol. 1-Deoxy-D-xylulose-5-phosphate pyruvate-lyase (carboxylating) (EC 2.2.1.7), encoded by LGPOLK_01670.
- ATP + 4-Methyl-5--2-hydroxyethyl-thiazole => ADP + H+ + 4-Methyl-5--2-phosphoethyl-thiazole in the cytosol. ATP:4-methyl-5-(2-hydroxyethyl)-thiazole 2-phosphotransferase (EC 2.7.1.50), encoded by LGPOLK_01935 or LGPOLK_07315.
- (2R,5Z)-4-methyl-5-[2-(phosphonatooxy)ethylidene]-2,5-dihydro-1,3-thiazole-2-carboxylate => 2-(2-Carboxy-4-methylthiazol-5-yl)ethyl phosphate in the cytosol. 2-(2-carboxy-4-methylthiazol-5-yl)ethyl phosphate isomerase (EC 5.3.99.10), encoded by LGPOLK_11360.
- S-Adenosyl-L-methionine + AIR => Formate + L-Methionine + H+ + CO + 4-Amino-5-phosphomethyl-2-methylpyrimidine + 5'-Deoxyadenosine in the cytosol. thiC (gene name) (EC 4.1.99.17), encoded by LGPOLK_04275.